One subsystem of Model Exported from COBRA Toolbox (duartetorreserick/Genome-scale_metabolic_reconstruction), a genome-scale metabolic model of an organism or community that the file does not name: 3 reactions and 5 genes.
The model file names no subsystems; reactions are grouped by the subsystem or pathway that their identifiers have in BiGG, VMH, KEGG or MetaCyc, so a group may be only a fragment of its pathway.

reaction | equation | compartment | EC | gene rule | PMID
(R)-Glycerate:NAD+ oxidoreductase | NAD+ + (R)-glycerate <=> H+ + NADH + tartronate semialdehyde | cytosol | 1.1.1.- | G_PHVUL.002G249900 [PHVUL.002G249900] or G_PHVUL.002G308500 [PHVUL.002G308500] | -
Glycolate dehydrogenase | glycolate + an oxidized electron carrier <=> a reduced two electron carrier + glyoxylate | cytosol | 1.1.99.14 | G_PHVUL.001G199000 [PHVUL.001G199000] | -
L-Malate glyoxylate-lyase (CoA-acetylating) | H2O + acetyl-CoA + glyoxylate => H+ + CoA + (S)-malate | cytosol | 2.3.3.9 | G_PHVUL.003G209101 [PHVUL.003G209101] or G_PHVUL.003G209200 [PHVUL.003G209200] | -

Subsystem: superpathway of glycol metabolism and degradation